One subsystem of 2015_08_04_model (marichards/methanococcus), a genome-scale metabolic model of an organism or community that the file does not name: 19 reactions and 2 genes.

1. aminopeptidase
   H + H2O + met-L-ala-L ⇌ L-Methionine + L-Alanine  (cytosol)
   Genes: mmp1204 or mmp1444

2. aminopeptidase
   H2O + ala-L-Thr-L ⇌ L-Alanine + L-Threonine  (cytosol)
   Genes: mmp1204 or mmp1444

3. aminopeptidase
   H2O + ala-L-glu-L ⇌ L-Alanine + L-Glutamate  (cytosol)
   Genes: mmp1204 or mmp1444

4. aminopeptidase, EC 3.4.13.18
   H2O + L-alanylglycine ⇌ L-Alanine + Glycine  (cytosol)
   Genes: mmp1204 or mmp1444

5. aminopeptidase, EC 3.4.13.18
   H2O + gly-asp-L ⇌ L-Aspartate + Glycine  (cytosol)
   Genes: mmp1204 or mmp1444

6. Gly-Cys aminopeptidase, EC 3.4.11.2
   H2O + Gly-Cys ⇌ Glycine + L-Cysteine  (cytosol)
   Genes: mmp1204 or mmp1444

7. aminopeptidase
   H2O + gly-asn-L ⇌ Glycine + L-Asparagine  (cytosol)
   Genes: mmp1204 or mmp1444

8. Gly-Leu aminopeptidase, EC 3.4.11.2
   H2O + Gly-Leu ⇌ Glycine + L-Leucine  (cytosol)
   Genes: mmp1204 or mmp1444

9. membrane alanyl aminopeptidase, EC 3.4.11.2, 3.4.11.1, 3.4.11.23, 3.4.13.3
   H2O + Cys-Gly ⇌ Glycine + L-Cysteine  (cytosol)
   Genes: mmp1204 or mmp1444

10. aminopeptidase, EC 3.4.13.18
   H2O + Gly-Gln ⇌ Glycine + L-Glutamine  (cytosol)
   Genes: mmp1204 or mmp1444

11. Gly-Phe aminopeptidase, EC 3.4.11.2
   H2O + Gly-Phe ⇌ Glycine + L-Phenylalanine  (cytosol)
   Genes: mmp1204 or mmp1444

12. aminopeptidase
   H2O + gly-glu-L ⇌ Glycine + L-Glutamate  (cytosol)
   Genes: mmp1204 or mmp1444

13. Gly-Try aminopeptidase, EC 3.4.11.2
   H2O + Gly-Tyr ⇌ Glycine + L-Tyrosine  (cytosol)
   Genes: mmp1204 or mmp1444

14. aminopeptidase, EC 3.4.13.18
   H2O + Gly-Met ⇌ L-Methionine + Glycine  (cytosol)
   Genes: mmp1204 or mmp1444

15. aminopeptidase, EC 3.4.13.18
   H2O + Ala-Gln ⇌ L-Alanine + L-Glutamine  (cytosol)
   Genes: mmp1204 or mmp1444

16. aminopeptidase, EC 3.4.13.18
   H2O + ala-L-asp-L ⇌ L-Alanine + L-Aspartate  (cytosol)
   Genes: mmp1204 or mmp1444

17. aminopeptidase, EC 3.4.13.18
   H2O + Ala-His ⇌ L-Alanine + L-Histidine  (cytosol)
   Genes: mmp1204 or mmp1444

18. aminopeptidase
   H2O + gly-pro-L → H + Glycine + L-Proline  (cytosol)
   Genes: mmp1204 or mmp1444

19. aminopeptidase, EC 3.4.13.18
   H2O + Ala-Leu → L-Alanine + L-Leucine  (cytosol)
   Genes: mmp1204 or mmp1444

Genes: mmp1204, mmp1444

Subsystem: Protein Degradation